One subsystem of SRR9222366.asm1 (Gibbons-Lab/2021_microbiome_course_data), a genome-scale metabolic model of an organism or community that the file does not name: 9 reactions and 15 genes.
The model file names no subsystems; reactions are grouped by the subsystem or pathway that their identifiers have in BiGG, VMH, KEGG or MetaCyc, so a group may be only a fragment of its pathway.

reaction | equation | compartment | EC | gene rule | PMID
CHOLD3 | Choline + NADP+ → Betaine aldehyde + H+ + NADPH | cytosol | - | k79_4221_1 or k79_4703_1 | -
Betaine-aldehyde dehydrogenase | Betaine aldehyde + H2O + NAD+ → Glycine betaine + 2 H+ + NADH | cytosol | 1.2.1.8 | k79_1000_1 or k79_4596_5 | -
DABAAT | L-2,4-Diaminobutanoate + 2-Oxoglutarate + H+ → L-Aspartate 4-semialdehyde + L-Glutamate | cytosol | 2.6.1.76 | k79_6998_24 | -
Glycine-cleavage complex | Glycine + H+ + Lipoylprotein S2X → S Aminomethyldihydrolipoylprotein CH6NS2X + CO2 | cytosol | 1.4.4.2 | k79_7682_2 or (k79_215_2 and k79_215_3) or (k79_215_2 and k79_319_17 and k79_7682_2) or (k79_215_2 and k79_215_3 and k79_319_11 and k79_319_17) | -
2-Oxobutanoate dehydrogenase, cytosolic | 2-Oxobutanoate + CoA + NAD+ → CO2 + NADH + Propanoyl-CoA | cytosol | - | k79_319_11 or k79_6426_14 | -
SERDA | L-Serine → 2-aminoprop-2-enoate + H2O + H+ | cytosol | - | k79_4723_3 | -
APDH | 2-aminoprop-2-enoate + H2O + H+ → Ammonium + Pyruvate | cytosol | - | - | -
Serine racemase | L-Serine ⇌ D-Serine | cytosol | 5.1.1.10, 5.1.1.18 | k79_608_1 or k79_8971_3 | -
L-serine ammonia-lyase | L-Serine → H+ + Ammonia + Pyruvate | cytosol | 4.3.1.15, 4.3.1.17, 4.3.1.19 | k79_7707_6 | -

Genes: k79_1000_1, k79_4596_5, k79_4221_1, k79_4703_1, k79_6998_24, k79_7682_2, k79_215_2, k79_215_3, k79_319_17, k79_319_11, k79_6426_14, k79_4723_3, k79_608_1, k79_8971_3, k79_7707_6

Subsystem: Glycine, serine and threonine metabolism